SRR9274619.asm1 (Gibbons-Lab/2021_microbiome_course_data): Fatty Acid Metabolism
Organism: an organism or community that the file does not name
21 reactions and 9 genes.
The model file names no subsystems; reactions are grouped by the subsystem or pathway that their identifiers have in BiGG, VMH, KEGG or MetaCyc, so a group may be only a fragment of its pathway.

1. 2 4 dienoyl CoA reductase
   2 trans 4 cis decadienoyl CoA + H+ + NADPH → Trans-Dec-2-enoyl-CoA + NADP+  (cytosol)
   Genes: k141_4_10

2. Stearoyl CoA desaturase  n C180CoA   n C181CoA, EC 1.14.19.1
   H+ + NADPH + O2 + Stearoyl-CoA (n-C18:0CoA) → 2 H2O + NADP+ + Octadecenoyl-CoA (n-C18:1CoA)  (cytosol)
   MetaNetX MNXR97240

3. Linoleoyl-CoA hydrolase (18:2(9Z,12Z)), EC 3.1.2.2
   H2O + Linoleic coenzyme A → CoA + H+ + Linoleic acid (all cis C18:2) n-6  (cytosol)
   Genes: k141_26_264
   Rhea 40143, 40144; KEGG R08177; MetaNetX MNXR99136

4. Fatty acid  CoA ligase  tetradecenoate, EC 6.2.1.3
   ATP + CoA + Tetradecenoate (n-C14:1) → AMP + Diphosphate + Tetradecenoyl-CoA (n-C14:1CoA)  (cytosol)
   Genes: k141_6_101 or k141_6_106 or k141_6_158 or k141_7_21
   MetaNetX MNXR99148

5. Fatty acid  CoA ligase  hexanoate
   ATP + CoA + Hexanoate (n-C6:0) → AMP + Hexanoyl-CoA (n-C6:0CoA) + Diphosphate  (cytosol)

6. Palmitoyl Coenzyme A Hydrolase
   H2O + Vaccenyl coenzyme A → CoA + H+ + Vaccenic acid  (cytosol)
   Genes: k141_26_264

7. Malonyl-CoA Decarboxylase cytoplasmic, EC 4.1.1.9
   H+ + Malonyl CoA → Acetyl-CoA + CO2  (cytosol)
   Genes: k141_14_76 and k141_19_132
   Rhea 18781, 18782; KEGG R00233; MetaNetX MNXR101412

8. Fatty acid synthase  n C80   lumped reaction, EC 2.3.1.85
   Acetyl-CoA + 8 H+ + 3 Malonyl CoA + 6 NADPH → 3 CO2 + 4 CoA + 2 H2O + 6 NADP+ + Octanoate (n-C8:0)  (cytosol)
   Genes: k141_19_131
   MetaNetX MNXR99416

9. Fatty acid synthase  n C100, EC 2.3.1.85
   3 H+ + Malonyl CoA + 2 NADPH + Octanoate (n-C8:0) → CO2 + CoA + Decanoate (n-C10:0) + H2O + 2 NADP+  (cytosol)
   Genes: k141_19_131
   MetaNetX MNXR99382

10. Fatty acid synthase  n C120, EC 2.3.1.85
   Decanoate (n-C10:0) + 3 H+ + Malonyl CoA + 2 NADPH → CO2 + CoA + Dodecanoate (n-C12:0) + H2O + 2 NADP+  (cytosol)
   Genes: k141_19_131
   MetaNetX MNXR99386

11. Fatty acid synthase  n C140, EC 2.3.1.85
   Dodecanoate (n-C12:0) + 3 H+ + Malonyl CoA + 2 NADPH → CO2 + CoA + H2O + 2 NADP+ + Tetradecanoate (n-C14:0)  (cytosol)
   Genes: k141_19_131
   MetaNetX MNXR99390

12. Fatty acid synthase  n C160, EC 2.3.1.85
   3 H+ + Malonyl CoA + 2 NADPH + Tetradecanoate (n-C14:0) → CO2 + CoA + H2O + Hexadecanoate (n-C16:0) + 2 NADP+  (cytosol)
   Genes: k141_19_131
   MetaNetX MNXR99396

13. Fatty acid synthase  n C180, EC 2.3.1.85
   3 H+ + Hexadecanoate (n-C16:0) + Malonyl CoA + 2 NADPH → CO2 + CoA + H2O + 2 NADP+ + Octadecanoate (n-C18:0)  (cytosol)
   Genes: k141_19_131
   MetaNetX MNXR99402

14. Fatty acid synthase  n C181
   4 H+ + Hexadecanoate (n-C16:0) + Malonyl CoA + 3 NADPH + O2 → CO2 + CoA + 3 H2O + 3 NADP+ + Octadecenoate (n-C18:1)  (cytosol)
   Genes: k141_19_131
   MetaNetX MNXR99406

15. Fatty acid synthase  n C161
   4 H+ + Malonyl CoA + 3 NADPH + O2 + Tetradecanoate (n-C14:0) → CO2 + CoA + 3 H2O + Hexadecenoate (n-C16:1) + 3 NADP+  (cytosol)
   Genes: k141_19_131
   MetaNetX MNXR99400

16. FAO11
   ATP + 8 CoA + 6 FAD + 7 H2O + Hexadecenoate (n-C16:1) + 7 NAD+ → 8 Acetyl-CoA + AMP + 6 FADH2 + 7 H+ + 7 NADH + Diphosphate  (cytosol)
   MetaNetX MNXR99247

17. Long-Chain-Fatty-Acid Coenzyme A Ligase
   ATP + CoA + Dodecanoate (n-C12:0) → AMP + Dodecanoyl-CoA (n-C12:0CoA) + Diphosphate  (cytosol)
   Genes: k141_6_101 or k141_6_158 or k141_7_21

18. Fatty acid CoA thioesterase  pentanoate
   H2O + Pentanoyl-CoA → CoA + H+ + Pentanoate  (cytosol)
   Genes: k141_26_264

19. Fatty acid  CoA ligase  pentanoate
   ATP + CoA + Pentanoate → AMP + Diphosphate + Pentanoyl-CoA  (cytosol)

20. Fatty acid CoA thioesterase  heptanoate
   H2O + Heptanoyl-COA → CoA + H+ + Heptanoate  (cytosol)
   Genes: k141_26_264

21. Acyl-CoA synthetase (7:0)
   ATP + CoA + Heptanoate → AMP + Heptanoyl-COA + Diphosphate  (cytosol)
   Genes: k141_6_106 or k141_7_21